Organism: Mus musculus
Category: Metabolic
Propagated by homology from PW026796

Summary
A triglyceride (TG, triacylglycerol, TAG, or triacylglyceride) is an ester derived from glycerol and three fatty acids. Triglycerides are the main constituents of body fat in humans and other animals, as well as vegetable fat. They are also present in the blood to enable the bidirectional transference of adipose fat and blood glucose from the liver, and are a major component of human skin oils. (Wikipedia) De novo biosynthesis of triglycerides is also known as the phosphatidic acid pathway, and it is mainly associated with the liver and adipose tissue. All membrane-localized enzymes are coloured dark green in the image. First, dihydroxyacetone phosphate (or glycerone phosphate) from glycolysis is used by the cytosolic enzyme glycerol-3-phosphate dehydrogenase [NAD(+)] to synthesize sn-glycerol 3-phosphate. Second, the mitochondrial outer membrane enzyme glycerol-3-phosphate acyltransferase esterifies an acyl-group to the sn-1 position of sn-glycerol 3-phosphate to form 1-acyl-sn-glycerol 3-phosphate (lysophosphatidic acid or LPA). The next three steps are localized to the endoplasmic reticulum membrane. The enzyme 1-acyl-sn-glycerol-3-phosphate acyltransferase converts LPA into phosphatidic acid (1,2-diacyl-sn-glycerol 3-phosphate) by esterifying an acyl-group to the sn-2 position of the glycerol backbone. Next, magnesium-dependent phosphatidate phosphatase catalyzes the conversion of phosphatidic acid into diacylglycerol. Last, the enzyme diacylglycerol O-acyltransferase synthesizes triacylglycerol from diacylglycerol and a fatty acyl-CoA.

Proteins
Glycerol-3-phosphate dehydrogenase [NAD(+)], cytoplasmic (Gpd1, P13707); Glycerol-3-phosphate dehydrogenase [NAD(+)], cytoplasmic (Gpd1, Q5DTS5); Glycerol-3-phosphate acyltransferase; 1-acyl-sn-glycerol-3-phosphate acyltransferase

Genes in the diagram
Gpam, Agpat1, Lpin1, Dgat1

Metabolites
Clupanodonoyl-CoA; Coenzyme A; DG(20:4(8Z,11Z,14Z,17Z)/20:0/0:0); Dihydroxyacetone phosphate; Eicosanoyl-CoA; Eicosatetraenoyl-CoA; Glycerol 3-phosphate; Hydrogen Ion; LysoPA(20:4(8Z,11Z,14Z,17Z)/0:0); NAD; NADH; PA(20:4(8Z,11Z,14Z,17Z)/20:0); Phosphate; TG(20:4(8Z,11Z,14Z,17Z)/20:0/22:5(7Z,10Z,13Z,16Z,19Z)); Water

Reactions among these elements
1. Dihydroxyacetone phosphate + NADH => Glycerol 3-phosphate + NAD; catalyst: Glycerol-3-phosphate dehydrogenase [NAD(+)], cytoplasmic (Gpd1)
2. Eicosatetraenoyl-CoA + Glycerol 3-phosphate => Coenzyme A + LysoPA(20:4(8Z,11Z,14Z,17Z)/0:0); catalyst: Glycerol-3-phosphate acyltransferase (Gpam)
3. LysoPA(20:4(8Z,11Z,14Z,17Z)/0:0) + Eicosanoyl-CoA => Coenzyme A + PA(20:4(8Z,11Z,14Z,17Z)/20:0); catalyst: 1-Acyl-sn-glycerol-3-phosphate acyltransferase
4. PA(20:4(8Z,11Z,14Z,17Z)/20:0) + Water => DG(20:4(8Z,11Z,14Z,17Z)/20:0/0:0) + Phosphate; catalyst: Phosphatidate phosphatase
5. DG(20:4(8Z,11Z,14Z,17Z)/20:0/0:0) + Clupanodonoyl-CoA => TG(20:4(8Z,11Z,14Z,17Z)/20:0/22:5(7Z,10Z,13Z,16Z,19Z)) + Coenzyme A; catalyst: Diacylglycerol O-acyltransferase

Pathway: De Novo Triacylglycerol Biosynthesis TG(20:4(8Z,11Z,14Z,17Z)/20:0/22:5(7Z,10Z,13Z,16Z,19Z)) (PW140559)